Carbon fixation pathways in prokaryotes - Buchnera aphidicola Bp (Baizongia pistaciae)
KEGG pathway bab00720
Organism: Buchnera aphidicola Bp (Baizongia pistaciae) (Prokaryotes > Bacteria > Enterobacteria > Buchnera)
The steps and any description are KEGG's general ones. This genome's genes are matched to them by orthology.
Class: Metabolism > Energy metabolism

Carbon fixation is an important pathway for autotrophs living in various environments. Plants and cyanobacteria fix CO2 as organic compounds using solar energy mainly by the reductive pentose phosphate cycle (also called Calvin cycle, Calvin-Benson cycle, or Calvin-Benson-Bassham cycle). There are, at least, five additional carbon fixation pathways known to exist in autotrophic bacteria and archaea, which differ in reducing compounds, energy source, and oxygen sensitivity of enzymes. (i) The reductive citric acid cycle (Arnon-Buchanan cycle) is found in microaerophiles and anaerobes, such as green sulfur bacteria. In one complete turn of this cycle, four molecules of CO2 are fixed by the enzymes that are sensitive to oxygen, resulting in the production of one molecule of oxaloacetate, which is itself an intermediate of the cycle. (ii) The reductive acetyl-CoA pathway (Wood-Ljungdahl pathway) is found in strictly anaerobic bacteria and archaea (Proteobacteria, Planctomycetes, Spirochaetes, and Euryarchaeota), some of which are methane-forming. A bifunctional enzyme, carbon monoxide dehydrogenase/acetyl-CoA synthase, catalyzes the reactions from CO2 to CO and from CO2 to a methyl group, and then to generate acetyl-CoA. (iii) The 3-hydroxypropionate bicycle is found in some green non-sulphur bacteria of the family Chloroflexaceae. In one complete turn of this bicycle, three molecules of bicarbonate are converted into one molecule of pyruvate. In addition, this bicycle provides the secondary benefit of useful intermediates for biosynthesis: acetyl-CoA, glyoxylate, and succinyl-CoA. (iv) The hydroxypropionate-hydroxybutyrate cycle is found in aerobic Crenarchaeota, Acidianus, Metallosphaera, and Sulfolobales. Some of the intermediates and the carboxylation reactions are the same as in the 3-hydroxypropionate bicycle. One complete turn of this cycle generates two molecules of acetyl-CoA, one of which is reutilized in the the cycle and the other is removed for cell material biosynthesis. (v) The dicarboxylate-hydroxybutyrate cycle was named after its intermediates: succinate (a kind of dicarboxylate) and hydroxybutyrate. This cycle has been found only in Ignicoccus hospitals, a strictly anaerobic hyperthermophilic archaea. Recent genome study suggests that this cycle may exist in Desulfurococcales (to which Ignicoccus belongs) and Thermoproteales (a taxon close to the origin of archaea). The first half of the cycle, from acetyl-CoA to succinate-CoA, corresponds to the reductive citric acid cycle and the latter half of the cycle, from succinate-CoA to two molecules of acetyl-CoA, corresponds to the hydroxypropionate-hydroxybutyrate cycle.

## Phosphate acetyltransferase-acetate kinase pathway, acetyl-CoA => acetate (module M00579, complete in this genome)
(1) Acetyl-CoA <=> Acetyl phosphate. Acetyl-CoA + Orthophosphate <=> CoA + Acetyl phosphate (R00230, EC 2.3.1.8). Catalysed by phosphate acetyltransferase: pta (bbp_165).
(2) Acetyl phosphate <=> Acetate. ATP + Acetate <=> ADP + Acetyl phosphate (R00315, EC 2.7.2.1). Catalysed by acetate kinase: ackA (bbp_164).

## Further reactions
10-Formyltetrahydrofolate => 5,10-Methenyltetrahydrofolate. 5,10-Methenyltetrahydrofolate + H2O <=> 10-Formyltetrahydrofolate + H+ (R01655, EC 3.5.4.9). Catalysed by methylenetetrahydrofolate dehydrogenase (NADP+) / methenyltetrahydrofolate cyclohydrolase: folD (bbp_430).
5,10-Methenyltetrahydrofolate => 5,10-Methylenetetrahydrofolate. 5,10-Methylenetetrahydrofolate + NADP+ <=> 5,10-Methenyltetrahydrofolate + NADPH (R01220, EC 1.5.1.5). Catalysed by methylenetetrahydrofolate dehydrogenase (NADP+) / methenyltetrahydrofolate cyclohydrolase: folD.
5,10-Methylenetetrahydrofolate => 5-Methyltetrahydrofolate. 5-Methyltetrahydrofolate + NAD+ <=> 5,10-Methylenetetrahydrofolate + NADH + H+ (R07168, EC 1.5.1.54). Catalysed by methylenetetrahydrofolate reductase (NADH): metF (bbp_047).

## Modules complete in this genome
Phosphate acetyltransferase-acetate kinase pathway, acetyl-CoA => acetate (M00579)
